Alternate Carbon Metabolism in an organism or community that the file does not name
Subsystem of 159 (SBRG/bigg_models), a genome-scale metabolic model of an organism or community that the file does not name. It holds 145 reactions and 118 genes.

reaction | equation | compartment | EC | gene rule | PMID
Arabinose-5-phosphate isomerase | D-Ribulose 5-phosphate ⇌ D-Arabinose 5-phosphate | cytosol | 5.3.1.13 | SbBS512_E3573 | -
Alpha-amylase | 1,4-alpha-D-glucan → Maltohexaose | cytosol | - | SbBS512_E1057 | -
Amylomaltase (maltohexaose) | Maltose + Maltohexaose → D-Glucose + Maltoheptaose | cytosol | 2.4.1.25 | SbBS512_E3797 | -
D-glucose O-acetyltransferase | D-Glucose + Acetyl-CoA ⇌ CoA + 6-Acetyl-D-glucose | cytosol | 2.3.1.79 | SbBS512_E0391 | -
Xylose isomerase | D-Glucose ⇌ D-Fructose | cytosol | 5.3.1.5 | SbBS512_E3959 | -
Hexokinase (D-fructose:ATP) | ATP + D-Fructose → ADP + H+ + D-Fructose 6-phosphate | cytosol | 2.7.1.1, 2.7.1.4 | SbBS512_E0313 | -
D-fructose 6-phosphate phosphatase | D-Fructose 6-phosphate + H2O → D-Fructose + Phosphate | cytosol | - | SbBS512_E2526 | -
Mannitol-1-phosphate 5-dehydrogenase | D-Mannitol 1-phosphate + NAD+ ⇌ H+ + D-Fructose 6-phosphate + NADH | cytosol | 1.1.1.17 | SbBS512_E4017 | -
Mannose-6-phosphate isomerase | D-Mannose 6-phosphate ⇌ D-Fructose 6-phosphate | cytosol | 5.3.1.8 | SbBS512_E1799 | -
Sorbitol-6-phosphate dehydrogenase | D-Sorbitol 6-phosphate + NAD+ ⇌ H+ + D-Fructose 6-phosphate + NADH | cytosol | 1.1.1.140 | SbBS512_E3172 | -
Maltodextrin glucosidase (maltoheptaose) | Maltoheptaose + H2O → D-Glucose + Maltohexaose | cytosol | 3.2.1.20 | malZ | -
Maltodextrin glucosidase (maltohexaose) | Maltohexaose + H2O → D-Glucose + Maltopentaose | cytosol | 3.2.1.20 | malZ | -
Amylomaltase (maltopentaose) | Maltopentaose + Maltose → D-Glucose + Maltohexaose | cytosol | 2.4.1.25 | SbBS512_E3797 | -
Maltodextrin phosphorylase (maltohexaose) | Phosphate + Maltohexaose ⇌ Maltopentaose + D-Glucose 1-phosphate | cytosol | 2.4.1.1 | SbBS512_E3798 | -
Maltodextrin phosphorylase (maltopentaose) | Phosphate + Maltopentaose ⇌ D-Glucose 1-phosphate + Maltotetraose | cytosol | 2.4.1.1 | SbBS512_E3798 | -
Maltodextrin phosphorylase (maltoheptaose) | Phosphate + Maltoheptaose ⇌ Maltohexaose + D-Glucose 1-phosphate | cytosol | 2.4.1.1 | SbBS512_E3798 | -
Phosphoglucomutase | D-Glucose 1-phosphate ⇌ D-Glucose 6-phosphate | cytosol | 5.4.2.2, 5.4.2.5, 5.4.2.8 | SbBS512_E3186 or SbBS512_E0562 | -
Fructoselysine phosphate deglycase | fructoselysine Phosphate + H2O ⇌ L-Lysine + D-Glucose 6-phosphate | cytosol | - | frlB | -
Alpha,alpha-trehalose-phosphate synthase (UDP-forming) | D-Glucose 6-phosphate + UDPglucose → H+ + alpha,alpha'-Trehalose 6-phosphate + UDP | cytosol | 2.4.1.15 | SbBS512_E1021 | -
Trehalose-6-phosphate hydrolase | H2O + alpha,alpha'-Trehalose 6-phosphate → D-Glucose + D-Glucose 6-phosphate | cytosol | 3.2.1.122, 3.2.1.93 | SbBS512_E4844 | -
Trehalose-phosphatase | alpha,alpha'-Trehalose 6-phosphate + H2O → Phosphate + Trehalose | cytosol | 3.1.3.12 | SbBS512_E1022 | -
Alpha,alpha-trehalase | Trehalose + H2O → 2 D-Glucose | cytosol | 3.2.1.28 | SbBS512_E3922 | -
UDPglucose--hexose-1-phosphate uridylyltransferase | alpha-D-Galactose 1-phosphate + UDPglucose ⇌ D-Glucose 1-phosphate + UDPgalactose | cytosol | 2.7.7.12 | SbBS512_E0679 | -
UDPglucose 4-epimerase | UDPglucose ⇌ UDPgalactose | cytosol | 5.1.3.2 | SbBS512_E0680 | -
Amylomaltase (maltotetraose) | Maltose + Maltotetraose → D-Glucose + Maltopentaose | cytosol | 2.4.1.25 | SbBS512_E3797 | -
Maltodextrin glucosidase (maltopentaose) | H2O + Maltopentaose → D-Glucose + Maltotetraose | cytosol | 3.2.1.20, 3.2.1.74 | malZ | -
Maltodextrin glucosidase (maltotetraose) | H2O + Maltotetraose → Maltotriose + D-Glucose | cytosol | - | malZ | -
Amylomaltase (maltotriose) | Maltose + Maltotriose → Maltotetraose + D-Glucose | cytosol | 2.4.1.25 | SbBS512_E3797 | -
Maltodextrin glucosidase (maltotriose) | Maltotriose + H2O → Maltose + D-Glucose | cytosol | 3.2.1.20 | malZ | -
Maltose O-acetyltransferase | Maltose + Acetyl-CoA ⇌ CoA + Acetyl-maltose | cytosol | 2.3.1.79 | SbBS512_E0391 | -
Alpha-amylase (periplasm) | 1,4-alpha-D-glucan → Maltohexaose | periplasm | - | SbBS512_E3951 | -
Arbutin 6-phosphate glucohydrolase | H2O + Arbutin 6-phosphate → Hydroquinone + D-Glucose 6-phosphate | cytosol | 3.2.1.86 | SbBS512_E3322 | -
N-acetylmuramate 6-phosphate hydrolase | H2O + N-acetylmuramate 6-phosphate → N-Acetyl-D-glucosamine 6-phosphate + D-Lactate | cytosol | 4.2.1.126 | SbBS512_E2800 | -
N-acetylglucosamine-6-phosphate deacetylase | H2O + N-Acetyl-D-glucosamine 6-phosphate → Acetate + D-Glucosamine 6-phosphate | cytosol | 3.5.1.25 | SbBS512_E0574 | -
Glucosamine-6-phosphate deaminase | H2O + D-Glucosamine 6-phosphate → Ammonium + D-Fructose 6-phosphate | cytosol | 3.5.99.6 | SbBS512_E0573 | -
N-acetylmannosamine 6-phosphate epimerase | N-Acetyl-D-mannosamine 6-phosphate ⇌ N-Acetyl-D-glucosamine 6-phosphate | cytosol | 5.1.3.9 | SbBS512_E3553 | -
N-Acetylneuraminate lyase | N-Acetylneuraminate → Pyruvate + N-Acetyl-D-mannosamine | cytosol | 4.1.3.3 | SbBS512_E3551 | -
N-acetyl-D-mannosamine kinase | ATP + N-Acetyl-D-mannosamine → ADP + H+ + N-Acetyl-D-mannosamine 6-phosphate | cytosol | 2.7.1.60 | SbBS512_E3554 | -
2-dehydro-3-deoxy-6-phosphogalactonate aldolase | 2-Dehydro-3-deoxy-D-galactonate 6-phosphate ⇌ Glyceraldehyde 3-phosphate + Pyruvate | cytosol | 4.1.2.21, 4.1.2.55 | - | -
Tagatose-bisphosphate aldolase | D-Tagatose 1,6-biphosphate ⇌ Glyceraldehyde 3-phosphate + Dihydroxyacetone phosphate | cytosol | 4.1.2.40 | SbBS512_E1143 and SbBS512_E1142 | -
L-fuculose 1-phosphate aldolase | L-Fuculose 1-phosphate ⇌ Dihydroxyacetone phosphate + L-Lactaldehyde | cytosol | 4.1.2.17 | SbBS512_E3136 or SbBS512_E3072 | -
Glycerol-3-phosphate dehydrogenase (NADP) | NADP+ + Glycerol 3-phosphate ⇌ NADPH + H+ + Dihydroxyacetone phosphate | cytosol | 1.1.1.94 | SbBS512_E4036 | -
Rhamnulose-1-phosphate aldolase | L-Rhamnulose 1-phosphate ⇌ Dihydroxyacetone phosphate + L-Lactaldehyde | cytosol | 4.1.2.19 | SbBS512_E4382 | -
Lactaldehyde dehydrogenase | H2O + NAD+ + L-Lactaldehyde → L-Lactate + 2 H+ + NADH | cytosol | 1.2.1.22 | SbBS512_E1635 | -
Adenosine hydrolase | Adenosine + H2O → D-Ribose + Adenine | cytosol | 3.2.2.1, 3.2.2.7, 3.2.2.8 | SbBS512_E0034 | -
Ribokinase | ATP + D-Ribose → ADP + alpha-D-Ribose 5-phosphate + H+ | cytosol | 2.7.1.15 | SbBS512_E4167 | -
Phosphopentomutase | alpha-D-Ribose 1-phosphate ⇌ alpha-D-Ribose 5-phosphate | cytosol | 5.4.2, 5.4.2.2, 5.4.2.7 | SbBS512_E3757 or SbBS512_E4930 | -
Ribose 5-phosphate phosphatase | alpha-D-Ribose 5-phosphate + H2O → D-Ribose + Phosphate | cytosol | - | SbBS512_E2526 | -
Alcohol dehydrogenase (glycerol) | D-Glyceraldehyde + H+ + NADH ⇌ Glycerol + NAD+ | cytosol | 1.1.1.21, 1.1.1.72 | SbBS512_E0271 | -
Glycerol dehydrogenase | Glycerol + NAD+ → H+ + Dihydroxyacetone + NADH | cytosol | 1.1.1.6 | SbBS512_E4432 | -
Dihydroxyacetone phosphotransferase | Dihydroxyacetone + Phosphoenolpyruvate → Pyruvate + Dihydroxyacetone phosphate | cytosol | 2.7.1.121 | SbBS512_E1359 and SbBS512_E1358 and SbBS512_E1357 and SbBS512_E2765 and SbBS512_E2764 | -
Glycerol kinase | ATP + Glycerol → ADP + H+ + Glycerol 3-phosphate | cytosol | 2.7.1.30 | SbBS512_E4408 | -
Glycerol-3-phosphatase | H2O + Glycerol 3-phosphate → Glycerol + Phosphate | cytosol | 3.1.3.2, 3.1.3.21 | SbBS512_E2526 | -
Aldehyde dehydrogenase (propanal, NADP) | NADP+ + Propanal + H2O → NADPH + 2 H+ + Propionate (n-C3:0) | cytosol | - | SbBS512_E4003 | -
Acetate-CoA ligase (ADP-forming) | Propionate (n-C3:0) + CoA + ATP → Propanoyl-CoA + ADP + Phosphate | cytosol | 6.2.1.13 | SbBS512_E4588 | -
Propanoyl-CoA: succinate CoA-transferase | Propanoyl-CoA + Succinate → Succinyl-CoA + Propionate (n-C3:0) | cytosol | 2.8.3.1 | scpC | -
Propionate kinase | ADP + Propanoyl phosphate ⇌ Propionate (n-C3:0) + ATP | cytosol | 2.7.2.15 | SbBS512_E3242 | -
Methylmalonyl-CoA mutase | Succinyl-CoA → (S)-Methylmalonyl-CoA | cytosol | - | scpA | -
Methylmalonyl-CoA decarboxylase | (S)-Methylmalonyl-CoA + H+ → Propanoyl-CoA + CO2 | cytosol | 4.1.1.41, 4.1.1.9 | SbBS512_E3341 | -
Phosphate acetyltransferase | Propanoyl-CoA + Phosphate → CoA + Propanoyl phosphate | cytosol | 2.3.1.222, 2.3.1.8 | SbBS512_E2673 | -
Methylmalonyl-CoA mutase | Succinyl-CoA → R Methylmalonyl CoA | cytosol | 5.4.99.2 | scpA | -
Aldehyde dehydrogenase (butanal, NAD) | Butanal + H2O + NAD+ → 2 H+ + Butyrate (n-C4:0) + NADH | cytosol | - | - | -
Altronate hydrolase | D-Altronate → 2-Dehydro-3-deoxy-D-gluconate + H2O | cytosol | 4.2.1.7 | SbBS512_E3527 | -
2-dehydro-3-deoxygluconokinase | ATP + 2-Dehydro-3-deoxy-D-gluconate → ADP + H+ + 2-Dehydro-3-deoxy-D-gluconate 6-phosphate | cytosol | 2.7.1.178, 2.7.1.45 | SbBS512_E3932 | -
L-arabinose isomerase | L-Arabinose ⇌ L-Ribulose | cytosol | 5.3.1.4, 5.3.1.5 | SbBS512_E0054 | -
L-ribulokinase (L-ribulose) | ATP + L-Ribulose → ADP + H+ + L-Ribulose 5-phosphate | cytosol | 2.7.1.16 | SbBS512_E0055 | -
L-ribulose-phosphate 4-epimerase | L-Ribulose 5-phosphate ⇌ D-Xylulose 5-phosphate | cytosol | 5.1.3.4 | SbBS512_E4728 or SbBS512_E0053 or SbBS512_E0053 | -
L-ascorbate 6-phosphate lactonase | L-ascorbate-6-phosphate + H2O → H+ + 3-keto-L-gulonate-6-phosphate | cytosol | 3.1.1, 3.1.1.- | SbBS512_E4722 | -
3-keto-L-gulonate 6-phosphate decarboxylase | 3-keto-L-gulonate-6-phosphate + H+ → L-Xylulose 5-phosphate + CO2 | cytosol | 4.1.1.85 | SbBS512_E4726 | -
L-xylulose 5-phosphate 3-epimerase | L-Xylulose 5-phosphate → L-Ribulose 5-phosphate | cytosol | 5.-.-.-, 5.1.3.22 | SbBS512_E4727 | -
Cytidine hydrolase | Cytidine + H2O → D-Ribose + Cytosine | cytosol | 3.2.2.3, 3.2.2.8 | SbBS512_E0804 or SbBS512_E0598 or SbBS512_E0034 | -
Dihydropteridine reductase | NADPH + 3 H+ + 6,7-Dihydropteridine → 5,6,7,8-tetrahydropteridine + NADP+ | cytosol | 1.5.1.34 | SbBS512_E0472 | - Closed in the default model.
Dihydropteridine reductase (NADH) | 3 H+ + 6,7-Dihydropteridine + NADH → NAD+ + 5,6,7,8-tetrahydropteridine | cytosol | 1.5.1.34 | SbBS512_E0472 | - Closed in the default model.
2,5-diketo-D-gluconate reductase | NADPH + H+ + 2,5-diketo-D-gluconate → 2-Dehydro-L-gulonate + NADP+ | cytosol | - | SbBS512_E0204 or SbBS512_E3440 | -
2-Dehydro-L-gulonate reductase to gluconate (NADH) | H+ + 2-Dehydro-L-gulonate + NADH → D-Gluconate + NAD+ | cytosol | - | SbBS512_E3973 | -
Gluconokinase | ATP + D-Gluconate → ADP + H+ + 6-Phospho-D-gluconate | cytosol | 2.7.1.12 | SbBS512_E3888 | -
2-Dehydro-L-gulonate reductase to gluconate (NADPH) | NADPH + H+ + 2-Dehydro-L-gulonate → D-Gluconate + NADP+ | cytosol | - | SbBS512_E3973 | -
2-dehydro-L-gulonate reductase (NADH) | H+ + 2-Dehydro-L-gulonate + NADH → L-Idonate + NAD+ | cytosol | - | SbBS512_E3973 | -
2-dehydro-L-gulonate reductase (NADPH) | NADPH + H+ + 2-Dehydro-L-gulonate → L-Idonate + NADP+ | cytosol | - | SbBS512_E3973 | -
2,5-diketo-D-gluconate reductase (NADH) | H+ + 2,5-diketo-D-gluconate + NADH → 5-Dehydro-D-gluconate + NAD+ | cytosol | - | SbBS512_E3973 | -
2,5-diketo-D-gluconate reductase (NADPH) | NADPH + 2,5-diketo-D-gluconate + H+ → 5-Dehydro-D-gluconate + NADP+ | cytosol | 1.1.1, 1.1.1.215 | SbBS512_E3973 | -
2,3 dioxo-L-gulonate reductase | H+ + 2,3-Dioxo-L-gulonate + NADH → NAD+ + 3-Dehydro-L-gulonate | cytosol | 1.1.1.130 | SbBS512_E3947 | -
D(-)-tartrate dehydratase | D-tartrate → Oxaloacetate + H2O | cytosol | 4.2.1.81 | SbBS512_E1798 | -
L-fucose isomerase | L-Fucose ⇌ L-fuculose | cytosol | 5.3.1.3 | SbBS512_E3069 | -
L-fuculokinase | ATP + L-fuculose → ADP + H+ + L-Fuculose 1-phosphate | cytosol | 2.7.1.51 | fucK | -
Fructose-1-phosphate kinase | ATP + D-Fructose 1-phosphate → ADP + H+ + D-Fructose 1,6-bisphosphate | cytosol | 2.7.1.56 | SbBS512_E0795 | -
Fructoselysine 3-epimerase | psicoselysine ⇌ fructoselysine | cytosol | - | SbBS512_E3750 | -
Fructoselysine Kinase | ATP + fructoselysine → ADP + H+ + fructoselysine Phosphate | cytosol | - | SbBS512_E3751 | -
Glycerol-2-phosphate phosphatase | H2O + Glycerol 2-phosphate → Phosphate + Glycerol | cytosol | 3.1.3.19 | SbBS512_E2908 | -
Glycerol 2-phosphate phosphatase (periplasmic) | H2O + Glycerol 2-phosphate → Phosphate + Glycerol | periplasm | 3.1.3.19 | SbBS512_E4569 | -
L-galactonate oxidoreductase | L-Galactonate + NAD+ → H+ + NADH + D-Tagaturonate | cytosol | 1.1.1. | SbBS512_E4898 | -
Glucuronate isomerase (D-galacturonate) | D-Galacturonate ⇌ D-Tagaturonate | cytosol | 5.3.1.12 | SbBS512_E3528 | -
Tagaturonate reductase | D-Altronate + NAD+ ⇌ H+ + NADH + D-Tagaturonate | cytosol | 1.1.1.58 | SbBS512_E1685 | -
Galactokinase | ATP + D-Galactose ⇌ ADP + H+ + alpha-D-Galactose 1-phosphate | cytosol | 2.7.1.6 | SbBS512_E1187 or SbBS512_E0678 | -
Aldose-1-epimerase | beta D-Galactose → D-Galactose | periplasm | 5.1.3.3 | SbBS512_E0677 | -
Gamma glutamyl putrescine synthase | ATP + L-Glutamate + Putrescine → Phosphate + gamma-glutamyl-putrescine + ADP + H+ | cytosol | 6.3.1.11 | SbBS512_E1533 | -
Gamma glutamyl putrescine oxidase | gamma-glutamyl-putrescine + O2 + H2O → gamma-glutamyl-gamma-butyraldehyde + Hydrogen peroxide + Ammonium | cytosol | - | SbBS512_E1537 | -
Gamma-glutamyl-gamma aminobutyric acid dehydrogenase | gamma-glutamyl-gamma-butyraldehyde + H2O + NADP+ ⇌ 2 H+ + NADPH + gamma-glutamyl-gamma aminobutyric acid | cytosol | 1.2.1.- | SbBS512_E1536 | -
Glucarate dehydratase | D-Glucarate → 5-Dehydro-4-deoxy-D-glucarate + H2O | cytosol | 4.2.1.40 | gudX or SbBS512_E3086 | -
5-dehydro-4-deoxyglucarate aldolase | 5-Dehydro-4-deoxy-D-glucarate → Pyruvate + 2-Hydroxy-3-oxopropanoate | cytosol | 4.1.2.20 | SbBS512_E3232 | -
Hydroxypyruvate isomerase | Hydroxypyruvate ⇌ 2-Hydroxy-3-oxopropanoate | cytosol | 5.3.1.22 | SbBS512_E0443 | -
Tartronate semialdehyde reductase | 2-Hydroxy-3-oxopropanoate + H+ + NADH ⇌ (R)-Glycerate + NAD+ | cytosol | 1.1.1, 1.1.1.60 | SbBS512_E3233 | -
Galactitol-1-phosphate dehydrogenase | Galactitol 1-phosphate + NAD+ ⇌ H+ + D-Tagatose 6-phosphate + NADH | cytosol | 1.1.1.251, 1.1.1. | SbBS512_E1147 | -
Phosphofructokinase | ATP + D-Tagatose 6-phosphate → ADP + H+ + D-Tagatose 1,6-biphosphate | cytosol | 2.7.1.11, 2.7.1.144, 2.7.1.56 | SbBS512_E4395 | -
Glucuronate isomerase (D-glucuronate) | D-Glucuronate ⇌ D-Fructuronate | cytosol | 5.3.1.12 | SbBS512_E3528 | -
Mannonate oxidoreductase | D-Mannonate + NAD+ ⇌ D-Fructuronate + H+ + NADH | cytosol | 1.1.1.57 | SbBS512_E4791 | -
Hydroxypyruvate reductase (NADH) | Hydroxypyruvate + H+ + NADH → (R)-Glycerate + NAD+ | cytosol | 1.1.1.26, 1.1.1.29, 1.1.1.81 | SbBS512_E2296 or SbBS512_E3973 | -
Hydroxypyruvate reductase (NADPH) | NADPH + H+ + Hydroxypyruvate → NADP+ + (R)-Glycerate | cytosol | 1.1.1, 1.1.1.79, 1.1.1.81 | SbBS512_E2296 or SbBS512_E3973 | -
B-galactosidase | Lactose + H2O → D-Galactose + D-Glucose | periplasm | 3.2.1.108, 3.2.1.23 | SbBS512_E0841 | -
Malate decarboxylating oxidoreductase (decarboxylating) | D-Malate + NAD+ → CO2 + NADH + Pyruvate | cytosol | 1.1.1.83 | SbBS512_E2058 | -
2-O-alpha-mannosyl-6-phosphate-D-glycerate hydrolase | H2O + 2(alpha-D-Mannosyl-6-phosphate)-D-glycerate → (R)-Glycerate + D-Mannose 6-phosphate | cytosol | 3.2.1.170 | mngB | -
Mannose 6-phosphate phosphatase | D-Mannose 6-phosphate + H2O → Phosphate + D-Mannose | cytosol | - | SbBS512_E2526 | -
Hexokinase (D-mannose:ATP) | ATP + D-Mannose → ADP + D-Mannose 6-phosphate + H+ | cytosol | 2.7.1.1, 2.7.1.7 | - | -
Phosphomannomutase | D-Mannose 1-phosphate ⇌ D-Mannose 6-phosphate | cytosol | 5.4.2.8 | SbBS512_E1184 | -
2-methylisocitrate dehydratase | H2O + cis-2-Methylaconitate ⇌ methylisocitrate | cytosol | 4.2.1.99 | SbBS512_E0111 | -
D-mannonate hydrolyase | D-Mannonate → 2-Dehydro-3-deoxy-D-gluconate + H2O | cytosol | 4.2.1.8 | SbBS512_E4792 | -
2-Oxobutanoate formate lyase | 2-Oxobutanoate + CoA → Propanoyl-CoA + Formate | cytosol | 2.3.1, 2.3.1.54 | ((SbBS512_E2426 and SbBS512_E2425) and SbBS512_E2957) or (SbBS512_E2426 and SbBS512_E2425) or (SbBS512_E2426 and SbBS512_E3243) | -
Formyl-CoA Transferase | Formyl-CoA + Oxalate ⇌ Oxalyl-CoA + Formate | cytosol | 2.8.3.16 | SbBS512_E2743 | -
Oxalyl-CoA decarboxylase | H+ + Oxalyl-CoA → CO2 + Formyl-CoA | cytosol | 4.1.1.8 | SbBS512_E2742 | -
Phosphoglycolate phosphatase | H2O + 2-Phosphoglycolate → Phosphate + Glycolate | cytosol | 3.1.3.18 | SbBS512_E3762 | -
Phytase (periplasm) | 6 H2O + myo-Inositol hexakisphosphate → myo-Inositol + 6 Phosphate | periplasm | - | SbBS512_E2335 | -
Phosphopentomutase 2 (deoxyribose) | 2-Deoxy-D-ribose 1-phosphate ⇌ 2-Deoxy-D-ribose 5-phosphate | cytosol | 5.4.2.7 | SbBS512_E4930 | -
Deoxyribose-phosphate aldolase | 2-Deoxy-D-ribose 5-phosphate → Acetaldehyde + Glyceraldehyde 3-phosphate | cytosol | 4.1.2.4 | SbBS512_E4928 | -
Aldehyde dehydrogenase (acetaldehyde, NAD) | Acetaldehyde + H2O + NAD+ → Acetate + 2 H+ + NADH | cytosol | 1.2.1.3, 1.2.1.5 | SbBS512_E1536 | -
Aldehyde dehydrogenase (acetaldehyde, NADP) | Acetaldehyde + NADP+ + H2O → NADPH + 2 H+ + Acetate | cytosol | 1.2.1.-, 1.2.1.4, 1.2.1.5 | SbBS512_E4003 | -
Ribose 1-phosphokinase | ATP + alpha-D-Ribose 1-phosphate → ADP + H+ + D-Ribose 1,5-bisphosphate | cytosol | - | - | -
Ribose 5-phosphate phosphatase | H2O + alpha-D-Ribose 5-phosphate → Phosphate + D-Ribose | periplasm | - | SbBS512_E4569 | -
Rhamnulokinase | ATP + L-Rhamnulose → ADP + H+ + L-Rhamnulose 1-phosphate | cytosol | 2.7.1.5 | SbBS512_E4382 | -
Taurine dioxygenase | 2-Oxoglutarate + O2 + Taurine → Sulfite + CO2 + H+ + Succinate + Aminoacetaldehyde | cytosol | 1.14.11.17 | SbBS512_E0283 | -
Alpha,alpha-trehalase (periplasm) | H2O + Trehalose → 2 D-Glucose | periplasm | 3.2.1.28 | treA | -
UDP-N-acetyl-D-galactosamine pyrophosphohydrolase (periplasm) | UDP-N-acetyl-D-galactosamine + H2O → N-Acetyl-D-galactosamine 1-phosphate + UMP + 2 H+ | periplasm | 3.6.1.45 | SbBS512_E0415 | -
N-acetyl-D-galactosamine 1-phosphatase (periplasm) | H2O + N-Acetyl-D-galactosamine 1-phosphate → Phosphate + N-Acetyl-D-galactosamine | periplasm | 3.1.3.10 | - | -
UDP-N-acetyl-D-glucosamine pyrophosphohydrolase (periplasm) | UDP-N-acetyl-D-glucosamine + H2O → N-Acetyl-D-glucosamine 1-phosphate + UMP + 2 H+ | periplasm | 3.6.1.45 | SbBS512_E0415 | -
N-acetyl-D-glucosamine 1-phosphatase (periplasm) | N-Acetyl-D-glucosamine 1-phosphate + H2O → N-Acetyl-D-glucosamine + Phosphate | periplasm | 3.1.3.10 | - | -
UDPgalactose pyrophosphohydrolase | H2O + UDPgalactose → alpha-D-Galactose 1-phosphate + UMP + 2 H+ | periplasm | 3.6.1.45 | SbBS512_E0415 | -
D-galactose 1-phosphatase | H2O + alpha-D-Galactose 1-phosphate → Phosphate + D-Galactose | periplasm | 3.1.3.94 | agp | -
UDPglucose pyrophosphohydrolase | UDPglucose + H2O → D-Glucose 1-phosphate + UMP + 2 H+ | periplasm | 3.6.1.45, 3.6.1.8, 3.6.1.9 | SbBS512_E0415 | -
UDP-D-glucuronate pyrophosphohydrolase (periplasm) | H2O + UDP-D-glucuronate → D-Glucuronate 1-phosphate + 2 H+ + UMP | periplasm | - | SbBS512_E0415 | -
Glucuronate 1-phosphate phosphatase (periplasm) | D-Glucuronate 1-phosphate + H2O → Phosphate + D-Glucuronate | periplasm | - | - | -
Uridine hydrolase | Uridine + H2O → D-Ribose + Uracil | cytosol | 3.2.2.3 | SbBS512_E0804 or SbBS512_E0598 or SbBS512_E0034 | -
Xylose isomerase | D-Xylose ⇌ D-Xylulose | cytosol | 5.3.1.5 | SbBS512_E3959 | -
Xylulokinase | ATP + D-Xylulose → ADP + H+ + D-Xylulose 5-phosphate | cytosol | 2.7.1.17 | SbBS512_E0055 | -
L-xylulokinase | ATP + L-Xylulose → L-Xylulose 5-phosphate + ADP + H+ | cytosol | 2.7.1.53 | SbBS512_E0055 | -
D Tagatose 1 phosphate kinase | D-Tagatose-1-phosphate + ATP → ADP + H+ + D-Tagatose 1,6-biphosphate | cytosol | - | SbBS512_E1968 | -
L-fucose isomerase | D-Arabinose ⇌ D-Ribulose | cytosol | 5.3.1.3 | SbBS512_E3069 | -